One subsystem of Bacillus_subtilis_subsp._subtilis_str._168_SEED_model (yw595/SEED), a genome-scale metabolic model of Bacillus subtilis subsp. subtilis str. 168: 7 reactions and 6 genes.

1. D-Galacturonate ketol-isomerase, EC 5.3.1.12
   D-Galacturonate <=> D-Tagaturonate  (cytosol)
   Genes: peg.1231

2. D-Altronate:NAD+ 3-oxidoreductase, EC 1.1.1.58
   NAD + D-Altronate <=> NADH + H+ + D-Tagaturonate  (cytosol)
   Genes: peg.1239

3. D-Altronate hydro-lyase, EC 4.2.1.7
   D-Altronate => H2O + 2-keto-3-deoxygluconate  (cytosol)
   Genes: peg.1240

4. ATP:2-dehydro-3-deoxy-D-gluconate 6-phosphotransferase, EC 2.7.1.178, 2.7.1.45
   ATP + 2-keto-3-deoxygluconate <=> ADP + 2-Keto-3-deoxy-6-phosphogluconate  (cytosol)
   Genes: peg.2216

5. D-mannonate hydro-lyase, EC 4.2.1.8
   D-Mannonate => H2O + 2-keto-3-deoxygluconate  (cytosol)
   Genes: peg.1235

6. D-Glucuronate ketol-isomerase, EC 5.3.1.12
   Glucuronate <=> D-Fructuronate  (cytosol)
   Genes: peg.1231

7. D-Mannonate:NAD+ 5-oxidoreductase, EC 1.1.1.57
   NAD + D-Mannonate <=> NADH + H+ + D-Fructuronate  (cytosol)
   Genes: peg.1236

Genes: peg.1231, peg.1240, peg.1235, peg.1236, peg.1239, peg.2216

Subsystem: D-Galacturonate Utilization